AGORA2 Bacillus cereus VDM062: Butanoate metabolism
Organism: Bacillus cereus VDM062
13 reactions and 20 genes.

1. Acetyl-CoA:acetoacetyl-CoA transferase, reversible, EC 2.8.3.8
   Acetoacetyl-CoA + Acetate ⇌ Acetoacetate + Acetyl-CoA  (cytosol)
   Genes: IKS_RS17220 and IKS_RS17215

2. (R)-3-Hydroxybutanoate:NAD+ oxidoreductase, EC 1.1.1.30
   (R)-3-hydroxybutyrate + NAD+ ⇌ Acetoacetate + H+ + NADH  (cytosol)
   Genes: IKS_RS08950 or WP_002128918.1

3. acetoin dehydrogenase complex, EC 2.3.1.190
   (R)-Acetoin + CoA + NAD+ ⇌ Acetaldehyde + Acetyl-CoA + H+ + NADH  (cytosol)

4. Acetyl-CoA:butyrate-CoA transferase, reversible, EC 2.8.3.8
   Acetate + Butanoyl-CoA ⇌ Acetyl-CoA + Butyrate  (cytosol)
   Genes: IKS_RS17220 and IKS_RS17215

5. Butyrate kinase, reversible, EC 2.7.2.7
   ATP + Butyrate ⇌ ADP + Butanoyl phosphate  (cytosol)
   Genes: IKS_RS08235 or WP_002192543.1

6. acetolactate decarboxylase, EC 4.1.1.5
   (S)-2-Acetolactate + H+ → (R)-Acetoin + CO2  (cytosol)
   Genes: WP_002030021.1 or IKS_RS23985

7. R R butanediol dehydrogenase, EC 1.1.1.4
   R R 2 3 Butanediol + NAD+ ⇌ (R)-Acetoin + H+ + NADH  (cytosol)
   Genes: IKS_RS25025

8. Hydroxymethylglutaryl-CoA lyase, EC 4.1.3.4
   Hydroxymethylglutaryl-CoA → Acetoacetate + Acetyl-CoA  (cytosol)
   Genes: WP_002017011.1 or IKS_RS16025

9. acetoacetyl-CoA reductase reversible
   Acetoacetyl-CoA + H+ + NADPH → (S)-3-hydroxybutanoyl-CoA(4-) + NADP+  (cytosol)
   Genes: (WP_002016322.1 or IKS_RS02325) or (WP_002016322.1 or IKS_RS02325)

10. (S,S)-Butane-2,3-diol:NAD+ oxidoreductase, EC 1.1.1.76
   (S,S)-2,3-Butanediol + NAD+ ⇌ (S)-Acetoin + H+ + NADH  (cytosol)
   Genes: IKS_RS25025

11. succinate-semialdehyde dehydrogenase (NAD), reversible, EC 1.2.1.16, 1.2.1.24
   H2O + NAD+ + Succinic semialdehyde ⇌ 2 H+ + NADH + Succinate  (cytosol)
   Genes: WP_002190282.1

12. acyl-CoA dehydrogenase (butanoyl-CoA), EC 1.3.8.1
   crotonoyl-CoA(4-) + H+ + NADH ⇌ Butanoyl-CoA + NAD+  (cytosol)
   Genes: IKS_RS17025 or IKS_RS13400 or IKS_RS02335 or IKS_RS04060 or IKS_RS02330

13. acyl-CoA dehydrogenase (butanoyl-CoA)
   Butanoyl-CoA + FAD → crotonoyl-CoA(4-) + FADH2  (cytosol)
   Genes: IKS_RS16040

Genes: IKS_RS17220, IKS_RS17215, WP_002030021.1, IKS_RS23985, IKS_RS17025, IKS_RS13400, IKS_RS02335, IKS_RS04060, IKS_RS02330, IKS_RS16040, IKS_RS08950, WP_002128918.1, IKS_RS25025, IKS_RS08235, WP_002192543.1, WP_002017011.1, IKS_RS16025, WP_002016322.1, IKS_RS02325, WP_002190282.1